Organism: Saccharomyces cerevisiae S288C
Source: YMDB

Proteins:
Probable 1-acyl-sn-glycerol-3-phosphate acyltransferase (SLC1, YDL052C, P33333); Glycerol-3-phosphate O-acyltransferase 1 (GPT1, YBL011W, P32784); Glycerol-3-phosphate O-acyltransferase 2 (GPT2, YKR067W, P36148); Lysophospholipid acyltransferase (ALE1, YOR175C, Q08548); CDP-diacylglycerol--glycerol-3-phosphate 3-phosphatidyltransferase (PGS1, YCL004W, P25578); Phosphatidate cytidylyltransferase (CDS1, YBR029C, P38221); Cardiolipin synthase (CRD1, YDL142C, Q07560); Lipase 5 (TGL5, YOR081C, Q12043); Lipase 4 (TGL4, YKR089C, P36165); Phosphatidylglycerophosphatase GEP4, mitochondrial (GEP4, YHR100C, P38812); Taz1p (N1NWI7); Cld1p (N1P9W4); Mitochondrial distribution and morphology protein 35 (MDM35, YKL053C-A, O60200); Mitochondrial distribution and morphology protein 10 (MDM10, YAL010C, P18409); Maintenance of mitochondrial morphology protein 1 (MMM1, YLL006W, P41800); Mitochondrial distribution and morphology protein 34 (MDM34, YGL219C, P53083); Phosphatidate cytidylyltransferase, mitochondrial (TAM41, YGR046W, P53230); Protein UPS1, mitochondrial (UPS1, YLR193C, Q05776); Lysophosphatidic acid:oleoyl-CoA acyltransferase 1 (LOA1, YPR139C, Q06508); Mitochondrial distribution and morphology protein 12 (MDM12, YOL009C, Q92328)

Metabolites:
Coenzyme A; Glycerol 3-phosphate; Pyrophosphate; LPA(16:0/0:0); Cytidine triphosphate; Palmityl-CoA; Dihydroxyacetone phosphate; Cytidine monophosphate; NADPH; NADP; hexadec-2-enoyl-CoA; palmitoyl-CoA; hydron; water; phosphate; PA(16:0/16:1(9Z)); CL(12:0/14:1(9Z)/20:1(11Z)/24:1(9Z)); 1-MLCL(0:0/16:0/16:0/16:0); 2-MLCL(12:0/14:1(9Z)/20:1(11Z)/0:0); CDP-DG(12:0/14:1(9Z)); CDP-DG(20:1(11Z)/24:1(9Z)); PA(12:0/14:1(9Z)); PGP(16:0/16:0); PG(16:0/16:0); Glycerone phosphate

Reactions of these enzymes among the pathway's metabolites:
1. PA(12:0/14:1(9Z)) + Hydrogen Ion + Cytidine triphosphate => Pyrophosphate + CDP-DG(12:0/14:1(9Z)); enzyme: Phosphatidate cytidylyltransferase (CDS1), Phosphatidate cytidylyltransferase, mitochondrial (TAM41)
2. CDP-DG(12:0/14:1(9Z)) + Glycerol 3-phosphate => PGP(16:0/16:0) + Hydrogen Ion + Cytidine monophosphate; enzyme: CDP-diacylglycerol--glycerol-3-phosphate 3-phosphatidyltransferase (PGS1)
3. PGP(16:0/16:0) + water => phosphate + PG(16:0/16:0); enzyme: Phosphatidylglycerophosphatase GEP4, mitochondrial (GEP4)
4. PG(16:0/16:0) + CDP-DG(20:1(11Z)/24:1(9Z)) => Cytidine monophosphate + Hydrogen Ion + CL(12:0/14:1(9Z)/20:1(11Z)/24:1(9Z)); enzyme: Cardiolipin synthase (CRD1)
5. CL(12:0/14:1(9Z)/20:1(11Z)/24:1(9Z)) => 1-MLCL(0:0/16:0/16:0/16:0); enzyme: Cld1p (N1P9W4)
6. 2-MLCL(12:0/14:1(9Z)/20:1(11Z)/0:0) => CL(12:0/14:1(9Z)/20:1(11Z)/24:1(9Z)); enzyme: Taz1p (N1NWI7)

Pathway: Cardiolipin Biosynthesis CL(12:0/14:1(9Z)/20:1(11Z)/24:1(9Z)) (PW006767)